AGORA2 Salmonella enterica subsp enterica serovar Agona str 07 O 05: Propanoate metabolism
Organism: Salmonella enterica subsp enterica serovar Agona str 07 O 05
16 reactions and 35 genes.

reaction | equation | compartment | EC | gene rule | PMID
S Propane 1 2 diol dehydratase | (S)-propane-1,2-diol -> H2O + Propanal | cytosol | 4.2.1.28 | (WP_001256899.1 or SA07_RS21285) or (WP_001090597.1 or SA07_RS21275) or (SA07_RS21280 or WP_000405048.1) | -
2-Hydroxybutyrate:NAD+ Oxidoreductase | 2-Hydroxybutyrate + NAD+ <-> 2-Oxobutanoate + H+ + NADH | cytosol | 1.1.1.27 | SA07_RS22930 | -
2-Oxobutanoate formate lyase | 2-Oxobutanoate + CoA -> Formate + Propanoyl-CoA | cytosol | 2.3.1.54 | (SA07_RS26985 or SA07_RS23815 or SA07_RS19420) or SA07_RS26985 | -
2-Methylcitrate Synthase | H2O + Oxaloacetate + Propanoyl-CoA -> 2-methylcitrate(3-) + CoA + H+ | cytosol | 2.3.3.5 | (SA07_RS17680 or WP_000132749.1) or SA07_RS15235 | -
2-methylcitrate dehydratase | 2-methylcitrate(3-) -> (Z)-but-2-ene-1,2,3-tricarboxylate + H2O | cytosol | 4.2.1.79 | SA07_RS17675 or WP_000107078.1 | -
2-methylisocitrate dehydratase | (Z)-but-2-ene-1,2,3-tricarboxylate + H2O -> (2S,3R)-3-hydroxybutane-1,2,3-tricarboxylate | cytosol | 4.2.1.99 | - | -
methylisocitrate lyase | (2S,3R)-3-hydroxybutane-1,2,3-tricarboxylate <-> Pyruvate + Succinate | cytosol | 4.1.3.30 | SA07_RS17685 | -
Malonyl CoA pyruvate carboxytransferase | Malonyl-CoA + Pyruvate <-> Acetyl-CoA + Oxaloacetate | cytosol | - | SA07_RS27550 | -
S 2 Methyl 3 oxopropanoyl CoA pyruvate carboxyltransferase | (S)-methylmalonyl-CoA(5-) + Pyruvate <-> Oxaloacetate + Propanoyl-CoA | cytosol | - | SA07_RS27550 | -
Phosphate acetyltransferase | phosphate + Propanoyl-CoA -> CoA + Propanoyl phosphate | cytosol | 2.3.1.8 | SA07_RS14330 or WP_000086692.1 | -
Propionate kinase | ADP + Propanoyl phosphate <-> ATP + Propionate | cytosol | 2.7.2.1 | (SA07_RS26990 or SA07_RS14335 or WP_000095689.1) or (WP_001001854.1 or WP_000120647.1 or SA07_RS26990) or SA07_RS21200 or (WP_001001854.1 or SA07_RS26990 or WP_000120647.1) | -
Acetate Coenzyme A Ligase (ADP-Forming) | ATP + CoA + Propionate -> ADP + phosphate + Propanoyl-CoA | cytosol | 6.2.1.13 | (SA07_RS25180 or WP_000083877.1) and (WP_000010212.1 or SA07_RS17670) | -
Acetyl Coenzyme A Synthase (Propionate) | ATP + CoA + Propionate -> AMP + Propanoyl-CoA + Diphosphate | cytosol | 6.2.1.17 | SA07_RS17670 or WP_000010212.1 | -
3-Hydroxypropionate Dehydrogenase | 3-hydroxypropionate + NAD+ <-> H+ + 3-oxopropanoate + NADH | cytosol | 1.1.1.59 | SA07_RS19105 | -
3-Oxopropanoate:NADP+ oxidoreductase (decarboxylating, CoA-acetylating) | CoA + 3-oxopropanoate + NADP+ <-> H+ + Malonyl-CoA + NADPH | cytosol | - | WP_000799940.1 or SA07_RS10395 or WP_001289141.1 | -
Acetoacetyl Coenzyme A:Acetate Coa-Transferase | Acetoacetate + ATP + CoA -> Acetoacetyl-CoA + AMP + Diphosphate | cytosol | 6.2.1.16 | unknown gene and (SA07_RS13690 or WP_001532413.1) | -

Genes: WP_001256899.1, SA07_RS21285, WP_001090597.1, SA07_RS21275, SA07_RS21280, WP_000405048.1, SA07_RS22930, SA07_RS19105, SA07_RS13690, WP_001532413.1, SA07_RS25180, WP_000083877.1, WP_000010212.1, SA07_RS17670, SA07_RS27550, SA07_RS17675, WP_000107078.1, SA07_RS17685, SA07_RS17680, WP_000132749.1, SA07_RS15235, WP_000799940.1, SA07_RS10395, WP_001289141.1, SA07_RS26985, SA07_RS23815, SA07_RS19420, SA07_RS26990, SA07_RS14335, WP_000095689.1, WP_001001854.1, WP_000120647.1, SA07_RS21200, SA07_RS14330, WP_000086692.1